One subsystem of G2R10 (sirno/niche_expansion_data), a genome-scale metabolic model of an organism or community that the file does not name: 5 reactions and 4 genes.
The model file names no subsystems; reactions are grouped by the subsystem or pathway that their identifiers have in BiGG, VMH, KEGG or MetaCyc, so a group may be only a fragment of its pathway.

reaction | equation | compartment | EC | gene rule | PMID
Nicotinate-mononucleotide adenylyltransferase | ATP + Deamino-NAD+ + L-Glutamine + H2O -> AMP + L-Glutamate + H+ + NAD+ + Diphosphate | cytosol | 6.3.5.1 | SEED_fig_6666666_304743_peg_2621 | -
Nicotinamide ribonucleotide phosphohydrolase | H2O + NMN -> Phosphate + N Ribosylnicotinamide C11H15N2O5 | cytosol | 3.1.3.5 | SEED_fig_6666666_304743_peg_1565 or SEED_fig_6666666_304743_peg_1837 | -
Purine nucleoside phosphorylase | Phosphate + N Ribosylnicotinamide C11H15N2O5 <-> H+ + Nicotinamide + Alpha-D-Ribose 1-phosphate | cytosol | 2.4.2.1 | SEED_fig_6666666_304743_peg_833 | -
Nucleotide phosphatase | H+ + Nicotinate + Alpha-D-Ribose 1-phosphate -> Phosphate + Nicotinate D-ribonucleoside | cytosol | 2.4.2.1 | - | -
Nicotinate D-ribonucleotide synthase (ATP) | ATP + Nicotinate D-ribonucleoside -> ADP + H+ + Nicotinate D-ribonucleotide | cytosol | 2.7.1.173 | SEED_fig_6666666_304743_peg_1565 or SEED_fig_6666666_304743_peg_1837 | -

Subsystem: NAD Metabolism